Lactobacillus salivarius strain KLW004 (Tjmoutinho/Lactobacillus): Drug metabolism - other enzymes
Organism: Ligilactobacillus salivarius
3 reactions and 3 genes.
The model file names no subsystems; reactions are grouped by the subsystem or pathway that their identifiers have in BiGG, VMH, KEGG or MetaCyc, so a group may be only a fragment of its pathway.

- ATP + 5-Fluorouridine <-> ADP + 5-Fluorouridine monophosphate in the cytosol. ATP:5-fluorouridine 5'-phosphotransferase (EC 2.7.1.48), encoded by 1624__SBML_DOT]SBML_DOT__peg_._270.
- PRPP + 5-FU <-> PPi + 5-Fluorouridine monophosphate in the cytosol. 5-fluorouridine monophosphate:diphosphate phospho-alpha-D-ribosyl-transferase (EC 2.4.2.10), encoded by 1624__SBML_DOT]SBML_DOT__peg_._1513.
- H2O + H+ + 5'-Deoxy-5-fluorocytidine <-> NH3 + Doxifluridine in the cytosol. 5'-deoxy-5-fluorocytidine aminohydrolase (EC 3.5.4.5), encoded by 1624__SBML_DOT]SBML_DOT__peg_._928.

Genes: 1624__SBML_DOT]SBML_DOT__peg_._270, 1624__SBML_DOT]SBML_DOT__peg_._1513, 1624__SBML_DOT]SBML_DOT__peg_._928